One subsystem of AGORA2 Enterococcus faecium 9731349 1, a genome-scale metabolic model of Enterococcus faecium 9731349 1, version 2.01: 10 reactions and 10 genes.

reaction | equation | compartment | EC | gene rule | PMID
6-phospho-beta-galactosidase | H2O + Lactose 6-phosphate ⇌ 6-Phospho-D-galactose + D-glucose | cytosol | 3.2.1.85 | - | -
6-phospho-beta-galactosidase | H2O + Lactose 6-phosphate ⇌ 6-Phospho-D-galactose + beta D-glucose | cytosol | 3.2.1.85 | SGC_RS03565 | -
galactose-6-phosphate isomerase | 6-Phospho-D-galactose ⇌ D-Tagatose 6-phosphate | cytosol | 5.3.1.26 | - | -
b-galactosidase | H2O + Lactose → D-Galactose + D-glucose | cytosol | 3.2.1.23 | SGC_RS12155 or SGC_RS12150 | -
Galactokinase | ATP + D-Galactose → ADP + D-galactopyranose 1-phosphate + H+ | cytosol | 2.7.1.6 | SGC_RS06350 | -
Galactose-1-Phosphate Uridylyltransferase | D-galactopyranose 1-phosphate + H+ + UTP ⇌ Diphosphate + UDP-D-galactose(2-) | cytosol | 2.7.7.10, 2.7.7.64 | SGC_RS12610 | -
UDPglucose 4-Epimerase | UDPglucose ⇌ UDP-D-galactose(2-) | cytosol | 5.1.3.2 | SGC_RS12615 or SGC_RS15550 | -
UDPglucose-Hexose-1-Phosphate Uridylyltransferase | D-galactopyranose 1-phosphate + UDPglucose ⇌ D-Glucose 1-phosphate + UDP-D-galactose(2-) | cytosol | 2.7.7.12 | - | -
UTP-Glucose-1-Phosphate Uridylyltransferase | D-Glucose 1-phosphate + H+ + UTP ⇌ Diphosphate + UDPglucose | cytosol | 2.7.7.9 | SGC_RS13655 or SGC_RS08910 | -
Tagatose-bisphosphate aldolase | D-Tagatose 1,6-biphosphate ⇌ Dihydroxyacetone phosphate + Glyceraldehyde 3-phosphate | cytosol | 4.1.2.40 | SGC_RS13470 | -

Genes: SGC_RS03565, SGC_RS06350, SGC_RS12610, SGC_RS13655, SGC_RS08910, SGC_RS12155, SGC_RS12150, SGC_RS13470, SGC_RS12615, SGC_RS15550

Subsystem: Galactose metabolism